224914.11 (emmamglass/ProbioticsAndWomensHealth): Toluene degradation
Organism: Brucella melitensis bv. 1 str. 16M
4 reactions and 3 genes.
The model file names no subsystems; reactions are grouped by the subsystem or pathway that their identifiers have in BiGG, VMH, KEGG or MetaCyc, so a group may be only a fragment of its pathway.
Gene identifiers with a prefix, such as xba:C7S18_18470, appear to be sequence matches in KEGG and can belong to other species.

1. Dienelactone Hydrolase (rxn16084_c), EC 3.1.1.45
   2-Chloro-5-methyl-cis-dienelactone + H2O ⇌ 2-Chloro-5-methylmaleylacetate + H+  (cytosol)
   Genes: xba:C7S18_18470 or dpg:DESPIGER_0862

2. Dienelactone Hydrolase (rxn16082_c), EC 3.1.1.45
   3-Chloro-2-methylmaleylacetate + H+ → 3-Chloro-2-methyldienelactone + H2O  (cytosol)
   Genes: xba:C7S18_18470 or dpg:DESPIGER_0862

3. 4-Methylmuconolactone lyase (decyclizing) (rxn03612_c), EC 5.5.1.1, 5.5.1.7
   4-Methylmuconolactone → H+ + 3-Methyl-cis,cis-muconate  (cytosol)
   Genes: met:M446_1329

4. muconate cycloisomerase (rxn16091_c), EC 5.5.1.1
   3-Methyl-cis,cis-muconate + H+ ⇌ 3-Methylmuconolactone  (cytosol)
   Genes: met:M446_1329